De Novo Triacylglycerol Biosynthesis TG(10:0/18:0/a-15:0) (SMP0104964, PW106005)

Organism: Rattus norvegicus
Category: Metabolic

Description:
A triglyceride (TG, triacylglycerol, TAG, or triacylglyceride) is an ester derived from glycerol and three fatty acids. Triglycerides are the main constituents of body fat in humans and other animals, as well as vegetable fat. They are also present in the blood to enable the bidirectional transference of adipose fat and blood glucose from the liver, and are a major component of human skin oils (Wikipedia). De novo biosynthesis of triglycerides is also known as the phosphatidic acid pathway, and it is mainly associated with the liver and adipose tissue. All membrane-localized enzymes are coloured dark green in the image. First, dihydroxyacetone phosphate (or glycerone phosphate) from glycolysis is used by the cytosolic enzyme glycerol-3-phosphate dehydrogenase [NAD(+)] to synthesize sn-glycerol 3-phosphate. Second, the mitochondrial outer membrane enzyme glycerol-3-phosphate acyltransferase esterifies an acyl-group to the sn-1 position of sn-glycerol 3-phosphate to form 1-acyl-sn-glycerol 3-phosphate (lysophosphatidic acid or LPA). The next three steps are localized to the endoplasmic reticulum membrane. The enzyme 1-acyl-sn-glycerol-3-phosphate acyltransferase converts LPA into phosphatidic acid (1,2-diacyl-sn-glycerol 3-phosphate) by esterifying an acyl-group to the sn-2 position of the glycerol backbone. Next, magnesium-dependent phosphatidate phosphatase catalyzes the conversion of phosphatidic acid into diacylglycerol. Last, the enzyme diacylglycerol O-acyltransferase synthesizes triacylglycerol from diacylglycerol and a fatty acyl-CoA.

Reactions:
1. NADH + Dihydroxyacetone phosphate + Hydrogen Ion => NAD + Glycerol 3-phosphate; enzyme: Glycerol-3-phosphate dehydrogenase [NAD(+)], cytoplasmic (Gpd1l)
2. Decanoyl-CoA + Glycerol 3-phosphate => Coenzyme A + LPA(10:0/0:0); enzyme: Glycerol-3-phosphate acyltransferase 2, mitochondrial (Gpat2)
3. Transport: LPA(10:0/0:0) [Mitochondrial Outer Membrane] => LPA(10:0/0:0) [Endoplasmic Reticulum Membrane]
4. Stearoyl-CoA + LPA(10:0/0:0) => Coenzyme A + PA(10:0/18:0); enzyme: 1-acylglycerol-3-phosphate O-acyltransferase 1
5. Water + PA(10:0/18:0) => DG(10:0/18:0/0:0) + Phosphate; enzyme: Lipin 2
6. Anteisopentadecanoyl-CoA + DG(10:0/18:0/0:0) => Coenzyme A + TG(10:0/18:0/a-15:0); enzyme: Diacylglycerol O-acyltransferase (Dgat1)

Linked pathways:
Glycolysis via Dihydroxyacetone phosphate

Proteins:
Glycerol-3-phosphate dehydrogenase [NAD(+)] (Gpd1l, D3ZAP9); Glycerol-3-phosphate acyltransferase 2, mitochondrial (Gpat2, D3ZI76); 1-acylglycerol-3-phosphate O-acyltransferase 1; Lipin 2; Diacylglycerol O-acyltransferase 1 (Dgat1, Q9ERM3)

Metabolites:
Anteisopentadecanoyl-CoA; Coenzyme A; DG(10:0/18:0/0:0); Decanoyl-CoA; Dihydroxyacetone phosphate; Glycerol 3-phosphate; Hydrogen Ion; LPA(10:0/0:0); NAD; NADH; PA(10:0/18:0); Phosphate; Stearoyl-CoA; TG(10:0/18:0/a-15:0); Water